D-Alanine metabolism in Rickettsia prowazekii (strain Madrid E)
Subsystem of Path2Models BMID000000140207, a genome-scale metabolic model of Rickettsia prowazekii (strain Madrid E). It holds 2 reactions and 2 genes.
The model assigns no subsystems; reactions are grouped by the KEGG pathway of their KEGG reaction, so a group may be only a fragment of its pathway. Arrows are two-way because the pipeline did not curate directions.

1. D-alanine:D-alanine ligase (ADP-forming), EC 6.3.2.4
   H(+) + D-alanyl-D-alanine + ADP + phosphate <=> 2 D-alanine zwitterion + ATP  (intracellular)
   Genes: RP249

2. alanine racemase, EC 5.1.1.1
   D-alanine zwitterion <=> L-alanine zwitterion  (intracellular)
   Genes: RP095